One subsystem of Lactobacillus paracollinoides DSM 15502 = JCM 11969 (Tjmoutinho/Lactobacillus), a genome-scale metabolic model of Secundilactobacillus paracollinoides DSM 15502 = JCM 11969: 43 reactions and 41 genes.
The model file names no subsystems; reactions are grouped by the subsystem or pathway that their identifiers have in BiGG, VMH, KEGG or MetaCyc, so a group may be only a fragment of its pathway.

reaction | equation | compartment | EC | gene rule | PMID
ATP:CMP phosphotransferase | ATP + CMP + H+ ⇌ ADP + CDP | cytosol | 2.7.4.14, 2.7.4.25 | 1423785_._4_._peg_._3122 | -
2'-Deoxycytidine diphosphate:oxidized-thioredoxin 2'-oxidoreductase | CDP + trdrd → H2O + dCDP + trdox | cytosol | 1.17.4.1 | 1423785_._4_._peg_._1755 and 1423785_._4_._peg_._1756 and 1423785_._4_._peg_._316 | -
ATP:dCMP phosphotransferase | ATP + H+ + dCMP ⇌ ADP + dCDP | cytosol | 2.7.4.14, 2.7.4.25 | 1423785_._4_._peg_._3122 | -
NADPH:oxidized-thioredoxin oxidoreductase | NADPH + H+ + trdox ⇌ NADP + trdrd | cytosol | 1.6.4.5, 1.8.1.9 | 1423785_._4_._peg_._1230 or 1423785_._4_._peg_._133 | -
2'-Deoxyuridine 5'-triphosphate:oxydized-thioredoxin 2'-oxidoreductase | CTP + trdrd → H2O + dCTP + trdox | cytosol | 1.17.4.2 | 1423785_._4_._peg_._459 or 1423785_._4_._peg_._460 | -
2'-Deoxyuridine 5'-triphosphate:oxydized-thioredoxin 2'-oxidoreductase | UTP + trdrd → H2O + dUTP + trdox | cytosol | 1.17.4.2 | 1423785_._4_._peg_._459 or 1423785_._4_._peg_._460 | -
dUTP nucleotidohydrolase | H2O + dUTP → PPi + 2 H+ + dUMP | cytosol | 3.6.1.19, 3.6.1.23 | 1423785_._4_._peg_._1057 or 1423785_._4_._peg_._1773 | -
ATP:deoxyuridine 5'-phosphotransferase | ATP + Deoxyuridine ⇌ ADP + H+ + dUMP | cytosol | 2.7.1.21 | 1423785_._4_._peg_._2554 | -
ATP:dUMP phosphotransferase | ATP + H+ + dUMP ⇌ ADP + dUDP | cytosol | 2.7.4.4, 2.7.4.9 | 1423785_._4_._peg_._1305 or 1423785_._4_._peg_._2160 | -
5,10-Methylenetetrahydrofolate:dUMP C-methyltransferase | 5-10-Methylenetetrahydrofolate + dUMP → dTMP + Dihydrofolate | cytosol | 2.1.1.45 | 1423785_._4_._peg_._3130 | -
ATP:thymidine 5'-phosphotransferase | ATP + Thymidine ⇌ ADP + H+ + dTMP | cytosol | 2.7.1.21 | 1423785_._4_._peg_._2554 | -
ATP:dTMP phosphotransferase | ATP + H+ + dTMP ⇌ ADP + dTDP | cytosol | 2.7.4.12, 2.7.4.13, 2.7.4.9 | 1423785_._4_._peg_._1748 | -
2'-Deoxyuridine 5'-diphosphate:oxidized-thioredoxin 2'-oxidoreductase | UDP + trdrd → H2O + dUDP + trdox | cytosol | 1.17.4.1 | 1423785_._4_._peg_._1755 and 1423785_._4_._peg_._1756 and 1423785_._4_._peg_._316 | -
N-Carbamoyl-beta-alanine amidohydrolase | H2O + 2 H+ + 3-Ureidopropanoate → CO2 + NH3 + beta-Alanine | cytosol | 3.5.1.6 | 1423785_._4_._peg_._3209 | -
dCMP aminohydrolase | H2O + H+ + dCMP → NH3 + dUMP | cytosol | 3.5.4.12 | 1423785_._4_._peg_._2753 | -
(S)-Dihydroorotate amidohydrolase | H2O + S-Dihydroorotate ⇌ H+ + N-Carbamoyl-L-aspartate | cytosol | 3.5.2.3 | 1423785_._4_._peg_._2926 | -
ITP:cytidine 5'-phosphotransferase | ITP + Cytidine ⇌ CMP + H+ + IDP | cytosol | 2.7.1.48 | 1423785_._4_._peg_._3122 | -
ITP:uridine 5'-phosphotransferase | ITP + Uridine ⇌ H+ + IDP + UMP | cytosol | 2.7.1.48 | 1423785_._4_._peg_._2109 | -
GTP:uridine 5'-phosphotransferase | GTP + Uridine ⇌ GDP + H+ + UMP | cytosol | 2.7.1.48 | 1423785_._4_._peg_._2109 | -
ATP:UMP phosphotransferase | ATP + H+ + UMP ⇌ ADP + UDP | cytosol | 2.7.4.14, 2.7.4.22, 2.7.4.4 | 1423785_._4_._peg_._1444 or (1423785_._4_._peg_._1305 or 1423785_._4_._peg_._2160) | -
ATP:uridine 5'-phosphotransferase | ATP + Uridine ⇌ ADP + H+ + UMP | cytosol | 2.7.1.48 | 1423785_._4_._peg_._2109 | -
GTP:cytidine 5'-phosphotransferase | GTP + Cytidine ⇌ GDP + CMP + H+ | cytosol | 2.7.1.-, 2.7.1.48 | 1423785_._4_._peg_._2109 | -
2',3'-Cyclic CMP 3'-nucleotidohydrolase | H2O + 2',3'-Cyclic CMP → H+ + 3'-CMP | cytosol | 3.1.4.16 | 1423785_._4_._peg_._1957 | -
2',3'-Cyclic UMP 3'-nucleotidohydrolase | H2O + 2',3'-Cyclic UMP → H+ + 3'-UMP | cytosol | 3.1.4.16 | 1423785_._4_._peg_._1957 | -
UTP:L-glutamine amido-ligase (ADP-forming) | H2O + ATP + L-Glutamine + UTP → ADP + Phosphate + L-Glutamate + CTP + 2 H+ | cytosol | 6.3.4.2 | 1423785_._4_._peg_._1722 or 1423785_._4_._peg_._2740 | -
UTP:ammonia ligase(ADP-forming) | ATP + NH3 + UTP ⇌ ADP + Phosphate + CTP + 2 H+ | cytosol | 6.3.4.2 | 1423785_._4_._peg_._1722 or 1423785_._4_._peg_._2740 | -
5-Methylcytosine aminohydrolase | H2O + H+ + 5-Methylcytosine → NH3 + Thymine | cytosol | 3.5.4.1 | 1423785_._4_._peg_._2451 | -
hydrogen-carbonate:L-glutamine amido-ligase (ADP-forming, carbamate-phosphorylating) | H2O + 2 ATP + L-Glutamine + H2CO3 → 2 ADP + Phosphate + L-Glutamate + 2 H+ + Carbamoylphosphate | cytosol | 6.3.5.5 | (1423785_._4_._peg_._2233 or 1423785_._4_._peg_._2412) and (1423785_._4_._peg_._2234 or 1423785_._4_._peg_._2411) | -
Carbamoyl-phosphate:L-aspartate carbamoyltransferase | L-Aspartate + Carbamoylphosphate → Phosphate + H+ + N-Carbamoyl-L-aspartate | cytosol | 2.1.3.2 | 1423785_._4_._peg_._2925 | -
ATP:cytidine 5'-phosphotransferase | ATP + Cytidine ⇌ ADP + CMP + H+ | cytosol | 2.7.1.-, 2.7.1.213, 2.7.1.48 | 1423785_._4_._peg_._2109 | -
UTP:cytidine 5'-phosphotransferase | UTP + Cytidine ⇌ UDP + CMP + H+ | cytosol | 2.7.1.48 | 1423785_._4_._peg_._2109 | -
Deoxycytidine aminohydrolase | H2O + H+ + Deoxycytidine → NH3 + Deoxyuridine | cytosol | 3.5.4.14, 3.5.4.5 | 1423785_._4_._peg_._2152 or 1423785_._4_._peg_._2965 | -
deoxyuridine:orthophosphate 2-deoxy-D-ribosyltransferase | Phosphate + Deoxyuridine ⇌ Uracil + deoxyribose-1-phosphate | cytosol | 2.4.2.1, 2.4.2.23, 2.4.2.3 | 1423785_._4_._peg_._2608 or 1423785_._4_._peg_._2606 | -
uracil hydro-lyase (adding D-ribose 5-phosphate;pseudouridine-5'-phosphate-forming) | Uracil + ribose-5-phosphate → H2O + Pseudouridine 5'-phosphate | cytosol | 3.2.-.-, 4.2.1.70 | 1423785_._4_._peg_._2231 and 1423785_._4_._peg_._3117 | -
UMP:diphosphate phospho-alpha-D-ribosyltransferase | Uracil + PRPP → PPi + H+ + UMP | cytosol | 2.4.2.9 | 1423785_._4_._peg_._2232 and 1423785_._4_._peg_._2549 | -
Uridine:phosphate alpha-D-ribosyltransferase | Phosphate + Uridine ⇌ Uracil + Ribose 1-phosphate | cytosol | 2.4.2.2, 2.4.2.3 | 1423785_._4_._peg_._2606 | -
Cytidine:orthophosphate alpha-D-ribosyltransferase | Phosphate + Cytidine ⇌ Cytosine + Ribose 1-phosphate | cytosol | 2.4.2.2 | 1423785_._4_._peg_._2606 | -
Cytosine aminohydrolase | H2O + H+ + Cytosine → NH3 + Uracil | cytosol | 3.5.4.1 | 1423785_._4_._peg_._2451 | -
(S)-dihydroorotate:fumarate oxidoreductase | O2 + S-Dihydroorotate → H2O2 + Orotate | cytosol | 1.3.3.1, 1.3.98.1 | 1423785_._4_._peg_._1262 | -
Orotidine-5'-phosphate:diphosphate phospho-alpha-D-ribosyl-transferase | PRPP + Orotate → PPi + H+ + Orotidylic acid | cytosol | 2.4.2.10 | 1423785_._4_._peg_._1236 or 1423785_._4_._peg_._2022 | -
orotidine-5'-phosphate carboxy-lyase (UMP-forming) | H+ + Orotidylic acid → CO2 + UMP | cytosol | 4.1.1.23 | 1423785_._4_._peg_._1237 | -
Cytidine aminohydrolase | H2O + H+ + Cytidine → NH3 + Uridine | cytosol | 3.5.4.5 | 1423785_._4_._peg_._2152 or 1423785_._4_._peg_._2965 | -
3-Ureidoisobutyrate amidohydrolase | H2O + 2 H+ + 3-Ureidoisobutyrate → CO2 + NH3 + 3-Aminoisobutanoate | cytosol | 3.5.1.6 | 1423785_._4_._peg_._3209 | -

Genes: 1423785_._4_._peg_._3122, 1423785_._4_._peg_._3209, 1423785_._4_._peg_._459, 1423785_._4_._peg_._460, 1423785_._4_._peg_._1237, 1423785_._4_._peg_._2451, 1423785_._4_._peg_._2753, 1423785_._4_._peg_._1236, 1423785_._4_._peg_._2022, 1423785_._4_._peg_._2926, 1423785_._4_._peg_._2109, 1423785_._4_._peg_._1957, 1423785_._4_._peg_._2554, 1423785_._4_._peg_._2231, 1423785_._4_._peg_._3117, 1423785_._4_._peg_._2232, 1423785_._4_._peg_._2549, 1423785_._4_._peg_._1722, 1423785_._4_._peg_._2740, 1423785_._4_._peg_._2925, 1423785_._4_._peg_._2233, 1423785_._4_._peg_._2412, 1423785_._4_._peg_._2234, 1423785_._4_._peg_._2411, 1423785_._4_._peg_._2606, 1423785_._4_._peg_._1305, 1423785_._4_._peg_._2160, 1423785_._4_._peg_._2152, 1423785_._4_._peg_._2965, 1423785_._4_._peg_._1262, 1423785_._4_._peg_._1755, 1423785_._4_._peg_._1756, 1423785_._4_._peg_._316, 1423785_._4_._peg_._1444, 1423785_._4_._peg_._2608, 1423785_._4_._peg_._1057, 1423785_._4_._peg_._1773, 1423785_._4_._peg_._1748, 1423785_._4_._peg_._1230, 1423785_._4_._peg_._133, 1423785_._4_._peg_._3130

Subsystem: Pyrimidine metabolism